One subsystem of Path2Models BMID000000140427, a genome-scale metabolic model of Escherichia coli (strain K12 / W3110 / ATCC 27325 / DSM 5911): 34 reactions and 16 genes.
The model assigns no subsystems; reactions are grouped by the KEGG pathway of their KEGG reaction, so a group may be only a fragment of its pathway. Arrows are two-way because the pipeline did not curate directions.

1. Palmitoyl-CoA:oxygen 2-oxidoreductase, EC 1.3.3.6, 1.3.8.7, 1.3.8.8, 1.3.8.9, 1.3.99.-, 1.3.99.13, 1.3.99.3
   H(+) + palmitoyl-CoA + FAD ⇌ H(+) + FADH2 + (E)-hexadec-2-enoyl-CoA  (intracellular)
   Genes: Y75_p0212

2. (S)-3-Hydroxyhexadecanoyl-CoA hydro-lyase, EC 4.2.1.17, 4.2.1.74
   H2O + (E)-hexadec-2-enoyl-CoA ⇌ (S)-3-hydroxypalmitoyl-CoA  (intracellular)
   Genes: Y75_p1370 or Y75_p2307 or Y75_p3334

3. (S)-3-Hydroxyhexadecanoyl-CoA:NAD+ oxidoreductase, EC 1.1.1.211, 1.1.1.35
   H(+) + NADH(2-) + 3-oxopalmitoyl-CoA(4-) ⇌ NAD(+) + (S)-3-hydroxypalmitoyl-CoA  (intracellular)
   Genes: Y75_p2307 or Y75_p3334

4. (S)-3-Hydroxybutanoyl-CoA:NAD+ oxidoreductase, EC 1.1.1.157, 1.1.1.211, 1.1.1.35
   H(+) + NADH(2-) + acetoacetyl-CoA(4-) ⇌ (S)-3-hydroxybutanoyl-CoA(4-) + NAD(+)  (intracellular)
   Genes: Y75_p2307 or Y75_p3334 or Y75_p1372

5. (S)-3-Hydroxybutanoyl-CoA hydro-lyase, EC 4.2.1.-, 4.2.1.116, 4.2.1.17, 4.2.1.55
   H2O + crotonoyl-CoA(4-) ⇌ (S)-3-hydroxybutanoyl-CoA(4-)  (intracellular)
   Genes: Y75_p1370 or Y75_p2307 or Y75_p3334

6. (S)-3-Hydroxybutanoyl-CoA 3-epimerase, EC 5.1.2.3
   (R)-3-hydroxybutanoyl-CoA(4-) ⇌ (S)-3-hydroxybutanoyl-CoA(4-)  (intracellular)
   Genes: Y75_p2307 or Y75_p3334

7. (S)-hydroxyhexanoyl-CoA:NAD+ oxidoreductase, EC 1.1.1.211, 1.1.1.35
   H(+) + NADH(2-) + 3-oxohexanoyl-CoA ⇌ (S)-3-hydroxyhexanoyl-CoA + NAD(+)  (intracellular)
   Genes: Y75_p2307 or Y75_p3334

8. (S)-Hydroxyhexanoyl-CoA hydro-lyase, EC 4.2.1.-, 4.2.1.17, 4.2.1.74
   H2O + trans-hex-2-enoyl-CoA ⇌ (S)-3-hydroxyhexanoyl-CoA  (intracellular)
   Genes: Y75_p1370 or Y75_p2307 or Y75_p3334

9. (S)-hydroxyoctanoyl-CoA:NAD+ oxidoreductase, EC 1.1.1.211, 1.1.1.35
   H(+) + NADH(2-) + 3-oxooctanoyl-CoA ⇌ (S)-3-hydroxyoctanoyl-CoA + NAD(+)  (intracellular)
   Genes: Y75_p2307 or Y75_p3334

10. (S)-Hydroxyoctanoyl-CoA hydro-lyase, EC 4.2.1.17, 4.2.1.74
   H2O + trans-oct-2-enoyl-CoA ⇌ (S)-3-hydroxyoctanoyl-CoA  (intracellular)
   Genes: Y75_p1370 or Y75_p2307 or Y75_p3334

11. (S)-hydroxydecanoyl-CoA:NAD+ oxidoreductase, EC 1.1.1.211, 1.1.1.35
   H(+) + NADH(2-) + 3-oxodecanoyl-CoA ⇌ (S)-3-hydroxydecanoyl-CoA + NAD(+)  (intracellular)
   Genes: Y75_p2307 or Y75_p3334

12. (S)-Hydroxydecanoyl-CoA hydro-lyase, EC 4.2.1.17, 4.2.1.74
   H2O + trans-dec-2-enoyl-CoA ⇌ (S)-3-hydroxydecanoyl-CoA  (intracellular)
   Genes: Y75_p1370 or Y75_p2307 or Y75_p3334

13. (S)-3-hydroxydodecanoyl-CoA:NAD+ oxidoreductase, EC 1.1.1.211, 1.1.1.35
   H(+) + NADH(2-) + 3-oxolauroyl-CoA ⇌ (S)-3-hydroxylauroyl-CoA + NAD(+)  (intracellular)
   Genes: Y75_p2307 or Y75_p3334

14. (S)-3-Hydroxydodecanoyl-CoA hydro-lyase, EC 4.2.1.17, 4.2.1.74
   H2O + trans-dodec-2-enoyl-CoA(4-) ⇌ (S)-3-hydroxylauroyl-CoA  (intracellular)
   Genes: Y75_p1370 or Y75_p2307 or Y75_p3334

15. primary_alcohol:NAD+ oxidoreductase, EC 1.1.1.1, 1.1.1.71
   H(+) + NADH(2-) + aldehyde ⇌ NAD(+) + a primary alcohol  (intracellular)
   Genes: Y75_p0345 or Y75_p1213 or Y75_p1454 or Y75_p3586

16. (S)-3-Hydroxytetradecanoyl-CoA:NAD+ oxidoreductase, EC 1.1.1.211, 1.1.1.35
   H(+) + NADH(2-) + 3-oxotetradecanoyl-CoA ⇌ (S)-3-hydroxytetradecanoyl-CoA + NAD(+)  (intracellular)
   Genes: Y75_p2307 or Y75_p3334

17. (S)-3-Hydroxytetradecanoyl-CoA hydro-lyase, EC 4.2.1.17, 4.2.1.74
   H2O + trans-tetradec-2-enoyl-CoA ⇌ (S)-3-hydroxytetradecanoyl-CoA  (intracellular)
   Genes: Y75_p1370 or Y75_p2307 or Y75_p3334

18. rubredoxin:NAD+ oxidoreductase, EC 1.18.1.1, 1.18.1.3, 1.18.1.4
   H(+) + 2 a reduced rubredoxin + NAD(+) ⇌ NADH(2-) + 2 an oxidized rubredoxin  (intracellular)
   Genes: Y75_p2495

19. Decanoyl-CoA:(acceptor) 2,3-oxidoreductase, EC 1.3.3.6, 1.3.8.7, 1.3.8.8, 1.3.99.-, 1.3.99.13, 1.3.99.3
   H(+) + FADH2 + trans-dec-2-enoyl-CoA ⇌ H(+) + decanoyl-CoA + FAD  (intracellular)
   Genes: Y75_p0212

20. Decanoyl-CoA:acetyl-CoA C-acyltransferase, EC 2.3.1.155, 2.3.1.16, 2.3.1.9
   CoA + 3-oxolauroyl-CoA ⇌ acetyl-CoA(4-) + decanoyl-CoA  (intracellular)
   Genes: Y75_p2308 or Y75_p3335

21. butanoyl-CoA:acetyl-CoA C-butanoyltransferase, EC 2.3.1.155, 2.3.1.16, 2.3.1.9
   CoA + 3-oxohexanoyl-CoA ⇌ acetyl-CoA(4-) + butanoyl-CoA  (intracellular)
   Genes: Y75_p2187 or Y75_p2778 or Y75_p2308 or Y75_p3335

22. Hexanoyl-CoA:acetyl-CoA C-acyltransferase, EC 2.3.1.155, 2.3.1.16, 2.3.1.9
   CoA + 3-oxooctanoyl-CoA ⇌ acetyl-CoA(4-) + hexanoyl-CoA  (intracellular)
   Genes: Y75_p2308 or Y75_p3335

23. Octanoyl-CoA:acetyl-CoA C-acyltransferase, EC 2.3.1.155, 2.3.1.16, 2.3.1.9
   CoA + 3-oxodecanoyl-CoA ⇌ acetyl-CoA(4-) + octanoyl-CoA(4-)  (intracellular)
   Genes: Y75_p2308 or Y75_p3335

24. Lauroyl-CoA:acetyl-CoA C-acyltransferase, EC 2.3.1.155, 2.3.1.16, 2.3.1.9
   CoA + 3-oxotetradecanoyl-CoA ⇌ acetyl-CoA(4-) + lauroyl-CoA(4-)  (intracellular)
   Genes: Y75_p2308 or Y75_p3335

25. myristoyl-CoA:acetylCoA C-myristoyltransferase, EC 2.3.1.155, 2.3.1.16, 2.3.1.9
   CoA + 3-oxopalmitoyl-CoA(4-) ⇌ acetyl-CoA(4-) + myristoyl-CoA(4-)  (intracellular)
   Genes: Y75_p2308 or Y75_p3335

26. Acetyl-CoA:acetyl-CoA C-acetyltransferase, EC 2.3.1.16, 2.3.1.9
   CoA + acetoacetyl-CoA(4-) ⇌ 2 acetyl-CoA(4-)  (intracellular)
   Genes: Y75_p2187 or Y75_p2778

27. Tetradecanoyl-CoA:(acceptor) 2,3-oxidoreductase, EC 1.3.3.6, 1.3.8.7, 1.3.8.8, 1.3.8.9, 1.3.99.-, 1.3.99.13, 1.3.99.3
   H(+) + myristoyl-CoA(4-) + FAD ⇌ H(+) + FADH2 + trans-tetradec-2-enoyl-CoA  (intracellular)
   Genes: Y75_p0212

28. Lauroyl-CoA:(acceptor) 2,3-oxidoreductase, EC 1.3.3.6, 1.3.8.7, 1.3.8.8, 1.3.99.-, 1.3.99.13, 1.3.99.3
   H(+) + lauroyl-CoA(4-) + FAD ⇌ H(+) + FADH2 + trans-dodec-2-enoyl-CoA(4-)  (intracellular)
   Genes: Y75_p0212

29. Octanoyl-CoA:oxygen 2-oxidoreductase, EC 1.3.3.6, 1.3.8.7, 1.3.8.8, 1.3.99.-, 1.3.99.13, 1.3.99.3
   H(+) + octanoyl-CoA(4-) + FAD ⇌ H(+) + FADH2 + trans-oct-2-enoyl-CoA  (intracellular)
   Genes: Y75_p0212

30. Hexanoyl-CoA:(acceptor) 2,3-oxidoreductase, EC 1.3.3.6, 1.3.8.1, 1.3.8.7, 1.3.8.8, 1.3.99.-, 1.3.99.13, 1.3.99.2, 1.3.99.3
   H(+) + FADH2 + trans-hex-2-enoyl-CoA ⇌ H(+) + hexanoyl-CoA + FAD  (intracellular)
   Genes: Y75_p0212

31. Butanoyl-CoA:oxygen 2-oxidoreductase, EC 1.3.3.6, 1.3.8.1, 1.3.8.7, 1.3.99.-, 1.3.99.2, 1.3.99.3
   H(+) + crotonoyl-CoA(4-) + FADH2 ⇌ H(+) + butanoyl-CoA + FAD  (intracellular)
   Genes: Y75_p0212

32. Long-chain-fatty-acid:[acyl-carrier-protein] ligase (AMP-forming), EC 6.2.1.20
   ATP + oleate + holo-[acyl-carrier protein] ⇌ diphosphate(3-) + AMP + acyl-[acyl-carrier protein]  (intracellular)
   Genes: Y75_p2770

33. Palmitate:CoA ligase (AMP-forming), EC 6.2.1.12, 6.2.1.3
   diphosphate(3-) + AMP + palmitoyl-CoA ⇌ palmitate + CoA + ATP  (intracellular)
   Genes: Y75_p1780

34. cis,cis-3,6-Dodecadienoyl-CoA delta3-cis-delta2-trans-isomerase, EC 5.3.3.8
   trans,cis-Lauro-2,6-dienoyl-CoA ⇌ cis,cis-3,6-Dodecadienoyl-CoA  (intracellular)
   Genes: Y75_p2307 or Y75_p3334

Genes: Y75_p0212, Y75_p2307, Y75_p3334, Y75_p1372, Y75_p1370, Y75_p2770, Y75_p2187, Y75_p2778, Y75_p2308, Y75_p3335, Y75_p0345, Y75_p1213, Y75_p1454, Y75_p3586, Y75_p1780, Y75_p2495

Subsystem: Fatty acid degradation